Published model iND750: Proline Metabolism
Organism: Saccharomyces cerevisiae S288C
2 reactions and 1 gene.
The model file names no subsystems; reactions are grouped by the subsystem or pathway that their identifiers have in BiGG, VMH, KEGG or MetaCyc, so a group may be only a fragment of its pathway.

reaction | equation | compartment | EC | gene rule | PMID
G5SADrm: L-glutamate 5-semialdehyde dehydratase, reversible, mitochondrial | L-Glutamate 5-semialdehyde <=> 1-Pyrroline-5-carboxylate + H2O + H+ | mitochondria | - | - | -
PYR5CDm: D1-pyrroline-5-carboxylate dehydrogenase, mitochondrial | L-Glutamate 5-semialdehyde + H2O + NADP+ => L-Glutamate + 2 H+ + NADPH | mitochondria | 1.5.1.12 | PUT2 | -